Transport, extracellular in Mus musculus (part 17 of 36)
Subsystem of Mus musculus (SchroederLabWSU/ecMMU1868-TPS), a genome-scale metabolic model of Mus musculus. It holds 6163 reactions and 291 genes.

2428. Sulfate transport, extracellular
   2 H+ [extracellular] + 0.7539 prot_Q9CVN7 [cytoplasm] + Sulfate [extracellular] => 2 H+ [cytoplasm] + Sulfate [cytoplasm]
   Genes: Slc26a2

2429. Zinc (Zn2+)-Iron (Fe2+) Permease (Zip), Tcdb:2.A.53.2.2
   Bicarbonate [cytoplasm] + 219.294 prot_Q3UPH6 [cytoplasm] + Sulfate [extracellular] => Bicarbonate [extracellular] + Sulfate [cytoplasm]
   Genes: Slc26a1

2430. HMR 3951 (reversible)
   Sodium [extracellular] + Sulfite [extracellular] => Sodium [cytoplasm] + Sulfite [cytoplasm]

2431. HMR 3951
   Sodium [cytoplasm] + Sulfite [cytoplasm] => Sodium [extracellular] + Sulfite [extracellular]

2432. Resistance-Nodulation-Cell Division (RND) TCDB:2.A.60.1.5
   S-Glutathionyl-Ethacrynic-Acid [cytoplasm] + Mono(Glucosyluronic Acid)Bilirubin [extracellular] + Bicarbonate [cytoplasm] + 0.0234425 prot_Q8BZU3 [cytoplasm] => S-Glutathionyl-Ethacrynic-Acid [extracellular] + Mono(Glucosyluronic Acid)Bilirubin [cytoplasm] + Bicarbonate [extracellular]
   Genes: Slco2b1

2433. Organic anion transporter 5 Utilized transport (reversible)
   Mono(Glucosyluronic Acid)Bilirubin [cytoplasm] + 1.19245 prot_Q76M72 [cytoplasm] => Mono(Glucosyluronic Acid)Bilirubin [extracellular]
   Genes: Slc22a27

2434. Organic anion transporter 5 Utilized transport
   Mono(Glucosyluronic Acid)Bilirubin [extracellular] + 1.19245 prot_Q76M72 [cytoplasm] => Mono(Glucosyluronic Acid)Bilirubin [cytoplasm]
   Genes: Slc22a27

2435. Organic anion transporter 5 Utilized transport (reversible)
   Mono(Glucosyluronic Acid)Bilirubin [cytoplasm] + 2.02422 prot_Q8VCA0 [cytoplasm] => Mono(Glucosyluronic Acid)Bilirubin [extracellular]
   Genes: Slc22a19

2436. Organic anion transporter 5 Utilized transport
   Mono(Glucosyluronic Acid)Bilirubin [extracellular] + 2.02422 prot_Q8VCA0 [cytoplasm] => Mono(Glucosyluronic Acid)Bilirubin [cytoplasm]
   Genes: Slc22a19

2437. Organic anion transporter 5 Utilized transport (reversible)
   Mono(Glucosyluronic Acid)Bilirubin [cytoplasm] + 3.07788 prot_Q8VDE6 [cytoplasm] => Mono(Glucosyluronic Acid)Bilirubin [extracellular]
   Genes: Slc22a26

2438. Organic anion transporter 5 Utilized transport
   Mono(Glucosyluronic Acid)Bilirubin [extracellular] + 3.07788 prot_Q8VDE6 [cytoplasm] => Mono(Glucosyluronic Acid)Bilirubin [cytoplasm]
   Genes: Slc22a26

2439. Organic anion transporter 5 Utilized transport (reversible)
   Mono(Glucosyluronic Acid)Bilirubin [cytoplasm] + 0.580549 prot_A0JNU1 [cytoplasm] => Mono(Glucosyluronic Acid)Bilirubin [extracellular]
   Genes: Slc22a29

2440. Organic anion transporter 5 Utilized transport
   Mono(Glucosyluronic Acid)Bilirubin [extracellular] + 0.580549 prot_A0JNU1 [cytoplasm] => Mono(Glucosyluronic Acid)Bilirubin [cytoplasm]
   Genes: Slc22a29

2441. Organic anion transporter 5 Utilized transport (reversible)
   Mono(Glucosyluronic Acid)Bilirubin [cytoplasm] + 0.946215 prot_Q810T7 [cytoplasm] => Mono(Glucosyluronic Acid)Bilirubin [extracellular]
   Genes: Slc22a30

2442. Organic anion transporter 5 Utilized transport
   Mono(Glucosyluronic Acid)Bilirubin [extracellular] + 0.946215 prot_Q810T7 [cytoplasm] => Mono(Glucosyluronic Acid)Bilirubin [cytoplasm]
   Genes: Slc22a30

2443. Organic anion transporter 5 Utilized transport (reversible)
   Mono(Glucosyluronic Acid)Bilirubin [cytoplasm] + 0.609476 prot_Q8BWE8 [cytoplasm] => Mono(Glucosyluronic Acid)Bilirubin [extracellular]
   Genes: Slc22a28

2444. Organic anion transporter 5 Utilized transport
   Mono(Glucosyluronic Acid)Bilirubin [extracellular] + 0.609476 prot_Q8BWE8 [cytoplasm] => Mono(Glucosyluronic Acid)Bilirubin [cytoplasm]
   Genes: Slc22a28

2445. Formation of Sulfochenodeoxycholate
   Chenodeoxycholate + 3'-Phosphoadenylyl Sulfate + 10.3089 prot_D3Z1W5 => Sulfochenodeoxycholate + H+ + Adenosine 3,5-Bismonophosphate  (cytoplasm)
   Genes: Sult2a3

2446. Formation of Sulfochenodeoxycholate
   Chenodeoxycholate + 3'-Phosphoadenylyl Sulfate + 5.94536 prot_D3Z6M7 => Sulfochenodeoxycholate + H+ + Adenosine 3,5-Bismonophosphate  (cytoplasm)
   Genes: Sult2a4

2447. ATP-binding Cassette (ABC) TCDB:3.A.1.208.2
   Chenodeoxycholate [cytoplasm] + ATP [cytoplasm] + H2O [cytoplasm] + 19.746 prot_Q9JL42 [cytoplasm] => Chenodeoxycholate [extracellular] + ADP [cytoplasm] + H+ [cytoplasm] + Orthophosphate [cytoplasm]
   Genes: Abcc2

2448. Glycoside-Pentoside-Hexuronide (GPH):Cation Symporter TCDB:2.A.28.1.1
   Chenodeoxycholate [extracellular] + 2 Sodium [extracellular] + 1588.62 prot_A0A8V5KH54 [cytoplasm] => Chenodeoxycholate [cytoplasm] + 2 Sodium [cytoplasm]
   Genes: Slc10a1

2449. Transport of Kynurenic Acid (reversible)
   Kynurenic Acid [cytoplasm] => Kynurenic Acid [extracellular]

2450. Transport of Kynurenic Acid
   Kynurenic Acid [extracellular] => Kynurenic Acid [cytoplasm]

2451. HMR 9652
   Homovanillate [cytoplasm] => Homovanillate [extracellular]

2452. Transport of Glutarate, Extracellular
   Glutarate [cytoplasm] => Glutarate [extracellular]

2453. Orotate-Glutamate Antiport (reversible)
   L-Glutamate [extracellular] + Orotate [cytoplasm] + 0.106023 prot_A0A3B2WD85 [cytoplasm] => L-Glutamate [cytoplasm] + Orotate [extracellular]
   Genes: Slc22a7

2454. Orotic acid transport inout via proton symporter
   H+ [extracellular] + Orotate [extracellular] => H+ [cytoplasm] + Orotate [cytoplasm]

2455. Postulated transport reaction (reversible)
   Orotate [cytoplasm] => Orotate [extracellular]

2456. Postulated transport reaction
   Orotate [extracellular] => Orotate [cytoplasm]

2457. HMR 9617
   Chloride [extracellular] + Sodium [extracellular] + L-Proline [extracellular] + 1.2234 prot_Q6PGE7 [cytoplasm] => Chloride [cytoplasm] + Sodium [cytoplasm] + L-Proline [cytoplasm]
   Genes: Slc6a7

2458. Proline oxidase  L proline  NAD, EC 1.5.1.2, 1.5.99.8
   NAD+ + L-Proline + 0.420589 prot_Q8VCZ9 => 1-Pyrroline-5-Carboxylate + 2 H+ + NADH  (cytoplasm)
   Genes: Prodh2

2459. Transport of Proline via Pat4 (reversible)
   L-Proline [cytoplasm] + 53.0745 prot_Q8CH36 [cytoplasm] => L-Proline [extracellular]
   Genes: Slc36a4

2460. Transport of L-Proline by the apical IMINO amino acid transporters in kidney and intestine
   Chloride [extracellular] + 2 Sodium [extracellular] + L-Proline [extracellular] + 0.540784 prot_Q8VDB9 [cytoplasm] + 0.204864 prot_Q9ESG4 [cytoplasm] => Chloride [cytoplasm] + 2 Sodium [cytoplasm] + L-Proline [cytoplasm]
   Genes: Slc6a20a and Cltrn

2461. L proline reversible transport via proton symport (reversible)
   H+ [cytoplasm] + L-Proline [cytoplasm] + 0.573391 prot_Q8BHK3 [cytoplasm] => H+ [extracellular] + L-Proline [extracellular]
   Genes: Slc36a2

2462. Transport of Proline via Pat4
   L-Proline [extracellular] + 53.0745 prot_Q8CH36 [cytoplasm] => L-Proline [cytoplasm]
   Genes: Slc36a4

2463. L proline reversible transport via proton symport (reversible)
   H+ [cytoplasm] + L-Proline [cytoplasm] + 1.95497 prot_Q8K4D3 [cytoplasm] => H+ [extracellular] + L-Proline [extracellular]
   Genes: Slc36a1

2464. L proline reversible transport via proton symport
   H+ [extracellular] + L-Proline [extracellular] + 0.573391 prot_Q8BHK3 [cytoplasm] => H+ [cytoplasm] + L-Proline [cytoplasm]
   Genes: Slc36a2

2465. PROt4 LPAREN 2 RPAREN r (reversible)
   2 Sodium [cytoplasm] + L-Proline [cytoplasm] + 1.2234 prot_Q6PGE7 [cytoplasm] => 2 Sodium [extracellular] + L-Proline [extracellular]
   Genes: Slc6a7

2466. L proline reversible transport via proton symport
   H+ [extracellular] + L-Proline [extracellular] + 1.95497 prot_Q8K4D3 [cytoplasm] => H+ [cytoplasm] + L-Proline [cytoplasm]
   Genes: Slc36a1

2467. Amino Acid-Polyamine-Organocation (APC) TCDB:2.A.3.8.1
   L-Proline [cytoplasm] + 1.22443 prot_Q3UG45 [cytoplasm] + L-Serine [extracellular] => L-Proline [extracellular] + L-Serine [cytoplasm]
   Genes: Slc7a5

2468. PROt4 LPAREN 2 RPAREN r
   2 Sodium [extracellular] + L-Proline [extracellular] + 1.2234 prot_Q6PGE7 [cytoplasm] => 2 Sodium [cytoplasm] + L-Proline [cytoplasm]
   Genes: Slc6a7

2469. Amino Acid-Polyamine-Organocation (APC) TCDB:2.A.3.8.1
   L-Proline [cytoplasm] + 1.22443 prot_Q3UG45 [cytoplasm] + L-Tryptophan [extracellular] => L-Proline [extracellular] + L-Tryptophan [cytoplasm]
   Genes: Slc7a5

2470. Na+/Proline-L symporter
   Sodium [extracellular] + L-Proline [extracellular] + 0.00128943 prot_Q9CVZ0 [cytoplasm] => Sodium [cytoplasm] + L-Proline [cytoplasm]
   Genes: Slc38a4

2471. Amino Acid-Polyamine-Organocation (APC) TCDB:2.A.3.8.1
   L-Phenylalanine [extracellular] + L-Proline [cytoplasm] + 1.22443 prot_Q3UG45 [cytoplasm] => L-Phenylalanine [cytoplasm] + L-Proline [extracellular]
   Genes: Slc7a5

2472. Amino Acid-Polyamine-Organocation (APC) TCDB:2.A.3.8.15
   Ornithine [extracellular] + L-Phenylalanine [cytoplasm] + 0.142818 prot_F7AUJ6 [cytoplasm] => Ornithine [cytoplasm] + L-Phenylalanine [extracellular]
   Genes: Slc7a9

2473. Y+LAT2 Utilized transport
   Glycine [extracellular] + Sodium [extracellular] + Ornithine [cytoplasm] + 0.478438 prot_A0A1D5RMA4 [cytoplasm] => Glycine [cytoplasm] + Sodium [cytoplasm] + Ornithine [extracellular]
   Genes: Slc7a6

2474. Ornithine transport via diffusion
   Ornithine [extracellular] + 2.09904 prot_Q3UTL4 [cytoplasm] => Ornithine [cytoplasm]
   Genes: Slc7a1

2475. Y+LAT2 Utilized transport
   L-Alanine [extracellular] + Sodium [extracellular] + Ornithine [cytoplasm] + 0.478438 prot_A0A1D5RMA4 [cytoplasm] => L-Alanine [cytoplasm] + Sodium [cytoplasm] + Ornithine [extracellular]
   Genes: Slc7a6

2476. Ornithine transport via diffusion
   Ornithine [extracellular] + 7.86159 prot_P70423 [cytoplasm] => Ornithine [cytoplasm]
   Genes: Slc7a3

2477. Y+LAT2 Utilized transport
   L-Glutamine [extracellular] + Sodium [extracellular] + Ornithine [cytoplasm] + 0.274191 prot_A0A1D5RMA4 [cytoplasm] => L-Glutamine [cytoplasm] + Sodium [cytoplasm] + Ornithine [extracellular]
   Genes: Slc7a6

2478. Amino Acid-Polyamine-Organocation (APC) TCDB:2.A.3.8.15
   Ornithine [extracellular] + 0.635156 prot_F7AUJ6 [cytoplasm] + L-Serine [cytoplasm] => Ornithine [cytoplasm] + L-Serine [extracellular]
   Genes: Slc7a9

2479. Y+LAT2 Utilized transport
   Sodium [extracellular] + Ornithine [cytoplasm] + 0.478438 prot_A0A1D5RMA4 [cytoplasm] + L-Serine [extracellular] => Sodium [cytoplasm] + Ornithine [extracellular] + L-Serine [cytoplasm]
   Genes: Slc7a6

2480. Amino Acid-Polyamine-Organocation (APC) TCDB:2.A.3.8.15
   Ornithine [extracellular] + 0.635156 prot_F7AUJ6 [cytoplasm] + L-Tryptophan [cytoplasm] => Ornithine [cytoplasm] + L-Tryptophan [extracellular]
   Genes: Slc7a9

2481. Y+LAT2 Utilized transport
   L-Methionine [extracellular] + Sodium [extracellular] + Ornithine [cytoplasm] + 0.390777 prot_A0A1D5RMA4 [cytoplasm] => L-Methionine [cytoplasm] + Sodium [cytoplasm] + Ornithine [extracellular]
   Genes: Slc7a6

2482. Amino Acid-Polyamine-Organocation (APC) TCDB:2.A.3.8.15
   Ornithine [extracellular] + 0.635156 prot_F7AUJ6 [cytoplasm] + L-Tyrosine [cytoplasm] => Ornithine [cytoplasm] + L-Tyrosine [extracellular]
   Genes: Slc7a9

2483. Y+LAT2 Utilized transport
   Sodium [extracellular] + Ornithine [cytoplasm] + 0.478438 prot_A0A1D5RMA4 [cytoplasm] + L-Tryptophan [extracellular] => Sodium [cytoplasm] + Ornithine [extracellular] + L-Tryptophan [cytoplasm]
   Genes: Slc7a6

2484. Amino Acid-Polyamine-Organocation (APC) TCDB:2.A.3.8.15
   Ornithine [extracellular] + L-Proline [cytoplasm] + 0.0457531 prot_F7AUJ6 [cytoplasm] => Ornithine [cytoplasm] + L-Proline [extracellular]
   Genes: Slc7a9

2485. Y+LAT2 Utilized transport
   Sodium [extracellular] + Ornithine [cytoplasm] + L-Phenylalanine [extracellular] + 0.205266 prot_A0A1D5RMA4 [cytoplasm] => Sodium [cytoplasm] + Ornithine [extracellular] + L-Phenylalanine [cytoplasm]
   Genes: Slc7a6

2486. Amino Acid-Polyamine-Organocation (APC) TCDB:2.A.3.8.15
   Ornithine [extracellular] + 0.635156 prot_F7AUJ6 [cytoplasm] + L-Valine [cytoplasm] => Ornithine [cytoplasm] + L-Valine [extracellular]
   Genes: Slc7a9

2487. Y+LAT2 Utilized transport
   Sodium [extracellular] + Ornithine [cytoplasm] + 0.249061 prot_A0A1D5RMA4 [cytoplasm] + L-Tyrosine [extracellular] => Sodium [cytoplasm] + Ornithine [extracellular] + L-Tyrosine [cytoplasm]
   Genes: Slc7a6

2488. Amino Acid-Polyamine-Organocation (APC) TCDB:2.A.3.8.15
   Ornithine [extracellular] + 0.635156 prot_F7AUJ6 [cytoplasm] + L-Threonine [cytoplasm] => Ornithine [cytoplasm] + L-Threonine [extracellular]
   Genes: Slc7a9

2489. Y+LAT2 Utilized transport
   L-Cysteine [extracellular] + Sodium [extracellular] + Ornithine [cytoplasm] + 0.478438 prot_A0A1D5RMA4 [cytoplasm] => L-Cysteine [cytoplasm] + Sodium [cytoplasm] + Ornithine [extracellular]
   Genes: Slc7a6

2490. Y+LAT2 Utilized transport
   L-Leucine [extracellular] + Sodium [extracellular] + Ornithine [cytoplasm] + 0.477838 prot_A0A1D5RMA4 [cytoplasm] => L-Leucine [cytoplasm] + Sodium [cytoplasm] + Ornithine [extracellular]
   Genes: Slc7a6

2491. Y+LAT2 Utilized transport
   Sodium [extracellular] + Ornithine [cytoplasm] + L-Proline [extracellular] + 0.286707 prot_A0A1D5RMA4 [cytoplasm] => Sodium [cytoplasm] + Ornithine [extracellular] + L-Proline [cytoplasm]
   Genes: Slc7a6

2492. Amino Acid-Polyamine-Organocation (APC) TCDB:2.A.3.8.1
   L-Proline [cytoplasm] + 1.22443 prot_Q3UG45 [cytoplasm] + L-Tyrosine [extracellular] => L-Proline [extracellular] + L-Tyrosine [cytoplasm]
   Genes: Slc7a5

2493. Na+/Proline-L symporter
   Sodium [extracellular] + L-Proline [extracellular] + 13.9173 prot_Q8K2P7 [cytoplasm] => Sodium [cytoplasm] + L-Proline [cytoplasm]
   Genes: Slc38a1

2494. Amino Acid-Polyamine-Organocation (APC) TCDB:2.A.3.8.1 (reversible)
   L-Proline [cytoplasm] + 1.22443 prot_Q3UG45 [cytoplasm] + L-Valine [extracellular] => L-Proline [extracellular] + L-Valine [cytoplasm]
   Genes: Slc7a5

2495. Na+/Proline-L symporter
   Sodium [extracellular] + L-Proline [extracellular] + 4.67027 prot_Q8CFE6 [cytoplasm] => Sodium [cytoplasm] + L-Proline [cytoplasm]
   Genes: Slc38a2

2496. Amino Acid-Polyamine-Organocation (APC) TCDB:2.A.3.8.1 (reversible)
   L-Proline [cytoplasm] + 1.22443 prot_Q3UG45 [cytoplasm] + L-Threonine [extracellular] => L-Proline [extracellular] + L-Threonine [cytoplasm]
   Genes: Slc7a5

2497. Na+/Proline-L symporter
   Sodium [extracellular] + L-Proline [extracellular] + 0.495767 prot_Q3TRY2 [cytoplasm] + 0.204864 prot_Q9ESG4 [cytoplasm] => Sodium [cytoplasm] + L-Proline [cytoplasm]
   Genes: Slc6a19 and Cltrn

2498. Y+LAT2 Utilized transport
   L-Alanine [extracellular] + Sodium [extracellular] + L-Proline [cytoplasm] + 0.286707 prot_A0A1D5RMA4 [cytoplasm] => L-Alanine [cytoplasm] + Sodium [cytoplasm] + L-Proline [extracellular]
   Genes: Slc7a6

2499. Na+/Proline-L symporter
   Sodium [extracellular] + L-Proline [extracellular] + 0.776617 prot_C7ECU2 [cytoplasm] + 0.521467 prot_Q3TRY2 [cytoplasm] => Sodium [cytoplasm] + L-Proline [cytoplasm]
   Genes: Slc6a19 and Ace2

2500. Y+LAT2 Utilized transport
   Sodium [extracellular] + L-Proline [cytoplasm] + 0.286707 prot_A0A1D5RMA4 [cytoplasm] + L-Serine [extracellular] => Sodium [cytoplasm] + L-Proline [extracellular] + L-Serine [cytoplasm]
   Genes: Slc7a6

2501. Amino Acid-Polyamine-Organocation (APC) TCDB:2.A.3.8.1 (reversible)
   L-Proline [extracellular] + 1.22443 prot_Q3UG45 [cytoplasm] + L-Tryptophan [cytoplasm] => L-Proline [cytoplasm] + L-Tryptophan [extracellular]
   Genes: Slc7a5

2502. Y+LAT2 Utilized transport
   L-Methionine [extracellular] + Sodium [extracellular] + L-Proline [cytoplasm] + 0.286707 prot_A0A1D5RMA4 [cytoplasm] => L-Methionine [cytoplasm] + Sodium [cytoplasm] + L-Proline [extracellular]
   Genes: Slc7a6

2503. Amino Acid-Polyamine-Organocation (APC) TCDB:2.A.3.8.1 (reversible)
   L-Proline [extracellular] + 1.22443 prot_Q3UG45 [cytoplasm] + L-Tyrosine [cytoplasm] => L-Proline [cytoplasm] + L-Tyrosine [extracellular]
   Genes: Slc7a5

2504. Y+LAT2 Utilized transport
   Sodium [extracellular] + L-Proline [cytoplasm] + 0.286707 prot_A0A1D5RMA4 [cytoplasm] + L-Tryptophan [extracellular] => Sodium [cytoplasm] + L-Proline [extracellular] + L-Tryptophan [cytoplasm]
   Genes: Slc7a6

2505. Amino Acid-Polyamine-Organocation (APC) TCDB:2.A.3.8.1
   L-Proline [extracellular] + 1.22443 prot_Q3UG45 [cytoplasm] + L-Valine [cytoplasm] => L-Proline [cytoplasm] + L-Valine [extracellular]
   Genes: Slc7a5

2506. Y+LAT2 Utilized transport
   Sodium [extracellular] + L-Phenylalanine [extracellular] + L-Proline [cytoplasm] + 0.205266 prot_A0A1D5RMA4 [cytoplasm] => Sodium [cytoplasm] + L-Phenylalanine [cytoplasm] + L-Proline [extracellular]
   Genes: Slc7a6

2507. Amino Acid-Polyamine-Organocation (APC) TCDB:2.A.3.8.1
   L-Proline [extracellular] + 1.22443 prot_Q3UG45 [cytoplasm] + L-Threonine [cytoplasm] => L-Proline [cytoplasm] + L-Threonine [extracellular]
   Genes: Slc7a5

2508. Y+LAT2 Utilized transport
   Sodium [extracellular] + L-Proline [cytoplasm] + 0.249061 prot_A0A1D5RMA4 [cytoplasm] + L-Tyrosine [extracellular] => Sodium [cytoplasm] + L-Proline [extracellular] + L-Tyrosine [cytoplasm]
   Genes: Slc7a6

2509. Y+LAT2 Utilized transport
   Sodium [extracellular] + L-Proline [extracellular] + 0.286707 prot_A0A1D5RMA4 [cytoplasm] + L-Serine [cytoplasm] => Sodium [cytoplasm] + L-Proline [cytoplasm] + L-Serine [extracellular]
   Genes: Slc7a6

2510. Y+LAT2 Utilized transport
   L-Leucine [extracellular] + Sodium [extracellular] + L-Proline [cytoplasm] + 0.286707 prot_A0A1D5RMA4 [cytoplasm] => L-Leucine [cytoplasm] + Sodium [cytoplasm] + L-Proline [extracellular]
   Genes: Slc7a6

2511. Y+LAT2 Utilized transport
   Sodium [extracellular] + L-Proline [extracellular] + 0.286707 prot_A0A1D5RMA4 [cytoplasm] + L-Tryptophan [cytoplasm] => Sodium [cytoplasm] + L-Proline [cytoplasm] + L-Tryptophan [extracellular]
   Genes: Slc7a6

2512. Y+LAT2 Utilized transport
   Sodium [extracellular] + L-Proline [cytoplasm] + 0.286707 prot_A0A1D5RMA4 [cytoplasm] + L-Valine [extracellular] => Sodium [cytoplasm] + L-Proline [extracellular] + L-Valine [cytoplasm]
   Genes: Slc7a6

2513. Y+LAT2 Utilized transport
   Sodium [extracellular] + L-Proline [extracellular] + 0.249061 prot_A0A1D5RMA4 [cytoplasm] + L-Tyrosine [cytoplasm] => Sodium [cytoplasm] + L-Proline [cytoplasm] + L-Tyrosine [extracellular]
   Genes: Slc7a6

2514. Y+LAT2 Utilized transport
   Sodium [extracellular] + L-Proline [cytoplasm] + 0.286707 prot_A0A1D5RMA4 [cytoplasm] + L-Threonine [extracellular] => Sodium [cytoplasm] + L-Proline [extracellular] + L-Threonine [cytoplasm]
   Genes: Slc7a6

2515. Y+LAT2 Utilized transport
   Sodium [extracellular] + L-Proline [extracellular] + 0.286707 prot_A0A1D5RMA4 [cytoplasm] + L-Valine [cytoplasm] => Sodium [cytoplasm] + L-Proline [cytoplasm] + L-Valine [extracellular]
   Genes: Slc7a6

2516. L-valine transport in via sodium symport
   Sodium [extracellular] + 8.20304 prot_Q9JMA9 [cytoplasm] + L-Valine [extracellular] => Sodium [cytoplasm] + L-Valine [cytoplasm]
   Genes: Slc6a14

2517. L-valine transport via diffusion (extracellular to cytosol) (reversible)
   14.436 prot_Q8BSM7 [cytoplasm] + L-Valine [cytoplasm] => L-Valine [extracellular]
   Genes: Slc43a1

2518. L-valine transport in via sodium symport
   Sodium [extracellular] + 1.75875 prot_Q3TRY2 [cytoplasm] + 0.72676 prot_Q9ESG4 [cytoplasm] + L-Valine [extracellular] => Sodium [cytoplasm] + L-Valine [cytoplasm]
   Genes: Slc6a19 and Cltrn

2519. L-valine transport via diffusion (extracellular to cytosol) (reversible)
   601.205 prot_Q5ND23 [cytoplasm] + L-Valine [cytoplasm] => L-Valine [extracellular]
   Genes: Slc43a2

2520. L-valine transport in via sodium symport
   Sodium [extracellular] + 2.61929 prot_C7ECU2 [cytoplasm] + 1.75875 prot_Q3TRY2 [cytoplasm] + L-Valine [extracellular] => Sodium [cytoplasm] + L-Valine [cytoplasm]
   Genes: Slc6a19 and Ace2

2521. Amino Acid-Polyamine-Organocation (APC) TCDB:2.A.3.8.1
   21.7498 prot_Q3UG45 [cytoplasm] + L-Serine [extracellular] + L-Valine [cytoplasm] => L-Serine [cytoplasm] + L-Valine [extracellular]
   Genes: Slc7a5

2522. Amino Acid-Polyamine-Organocation (APC) TCDB:2.A.3.8.1 (reversible)
   21.7498 prot_Q3UG45 [cytoplasm] + L-Serine [cytoplasm] + L-Valine [extracellular] => L-Serine [extracellular] + L-Valine [cytoplasm]
   Genes: Slc7a5

2523. L-serine via sodium symport
   Sodium [extracellular] + 6.44298 prot_Q9JMA9 [cytoplasm] + L-Serine [extracellular] => Sodium [cytoplasm] + L-Serine [cytoplasm]
   Genes: Slc6a14

2524. Amino Acid-Polyamine-Organocation (APC) TCDB:2.A.3.8.1 (reversible)
   21.7498 prot_Q3UG45 [cytoplasm] + L-Serine [cytoplasm] + L-Threonine [extracellular] => L-Serine [extracellular] + L-Threonine [cytoplasm]
   Genes: Slc7a5

2525. L-serine via sodium symport
   Sodium [extracellular] + 5.63752 prot_Q8CFE6 [cytoplasm] + L-Serine [extracellular] => Sodium [cytoplasm] + L-Serine [cytoplasm]
   Genes: Slc38a2

2526. Y+LAT2 Utilized transport
   Sodium [extracellular] + 0.555858 prot_A0A1D5RMA4 [cytoplasm] + L-Serine [cytoplasm] + L-Tryptophan [extracellular] => Sodium [cytoplasm] + L-Serine [extracellular] + L-Tryptophan [cytoplasm]
   Genes: Slc7a6

2527. L-serine via sodium symport
   Sodium [extracellular] + 0.0111894 prot_Q9CVZ0 [cytoplasm] + L-Serine [extracellular] => Sodium [cytoplasm] + L-Serine [cytoplasm]
   Genes: Slc38a4

2528. Y+LAT2 Utilized transport
   Sodium [extracellular] + L-Phenylalanine [extracellular] + 0.205266 prot_A0A1D5RMA4 [cytoplasm] + L-Serine [cytoplasm] => Sodium [cytoplasm] + L-Phenylalanine [cytoplasm] + L-Serine [extracellular]
   Genes: Slc7a6

2529. L-serine via sodium symport
   Sodium [extracellular] + 2.45259 prot_Q3TRY2 [cytoplasm] + 1.01347 prot_Q9ESG4 [cytoplasm] + L-Serine [extracellular] => Sodium [cytoplasm] + L-Serine [cytoplasm]
   Genes: Slc6a19 and Cltrn

2530. Y+LAT2 Utilized transport
   Sodium [extracellular] + 0.249061 prot_A0A1D5RMA4 [cytoplasm] + L-Serine [cytoplasm] + L-Tyrosine [extracellular] => Sodium [cytoplasm] + L-Serine [extracellular] + L-Tyrosine [cytoplasm]
   Genes: Slc7a6

2531. L-serine via sodium symport
   Sodium [extracellular] + 3.20397 prot_C7ECU2 [cytoplasm] + 2.15134 prot_Q3TRY2 [cytoplasm] + L-Serine [extracellular] => Sodium [cytoplasm] + L-Serine [cytoplasm]
   Genes: Slc6a19 and Ace2

2532. Y+LAT2 Utilized transport
   Sodium [extracellular] + 0.645374 prot_A0A1D5RMA4 [cytoplasm] + L-Serine [cytoplasm] + L-Valine [extracellular] => Sodium [cytoplasm] + L-Serine [extracellular] + L-Valine [cytoplasm]
   Genes: Slc7a6

2533. Serine transport (Na, H coupled)
   H+ [cytoplasm] + 2 Sodium [extracellular] + 16.1394 prot_Q3U1J0 [cytoplasm] + L-Serine [extracellular] => H+ [extracellular] + 2 Sodium [cytoplasm] + L-Serine [cytoplasm]
   Genes: Slc38a5

2534. Major Facilitator(MFS) TCDB:2.A.1.44.1 (reversible)
   7.66029 prot_Q8BSM7 [cytoplasm] + L-Serine [cytoplasm] => L-Serine [extracellular]
   Genes: Slc43a1

2535. Amino Acid-Polyamine-Organocation (APC) TCDB:2.A.3.8.1
   13.2496 prot_Q3UG45 [cytoplasm] + L-Serine [extracellular] + L-Tyrosine [cytoplasm] => L-Serine [cytoplasm] + L-Tyrosine [extracellular]
   Genes: Slc7a5

2536. Transport of L-Tyrosine into the intestinal cells by ATB0 transporter
   Chloride [extracellular] + 2 Sodium [extracellular] + 2.72033 prot_Q9JMA9 [cytoplasm] + L-Tyrosine [extracellular] => Chloride [cytoplasm] + 2 Sodium [cytoplasm] + L-Tyrosine [cytoplasm]
   Genes: Slc6a14

2537. L-tyrosine transport (reversible)
   2.13251 prot_Q3U9N9 [cytoplasm] + L-Tyrosine [cytoplasm] => L-Tyrosine [extracellular]
   Genes: Slc16a10

2538. Tyrosine Transport by B0At3
   Chloride [extracellular] + Sodium [extracellular] + 0.457557 prot_O88576 [cytoplasm] + 0.165696 prot_Q9ESG4 [cytoplasm] + L-Tyrosine [extracellular] => Chloride [cytoplasm] + Sodium [cytoplasm] + L-Tyrosine [cytoplasm]
   Genes: Slc6a18 and Cltrn

2539. Amino Acid-Polyamine-Organocation (APC) TCDB:2.A.3.8.1
   13.2496 prot_Q3UG45 [cytoplasm] + L-Tryptophan [extracellular] + L-Tyrosine [cytoplasm] => L-Tryptophan [cytoplasm] + L-Tyrosine [extracellular]
   Genes: Slc7a5

2540. Amino Acid-Polyamine-Organocation (APC) TCDB:2.A.3.8.1 (reversible)
   13.2496 prot_Q3UG45 [cytoplasm] + L-Tryptophan [cytoplasm] + L-Tyrosine [extracellular] => L-Tryptophan [extracellular] + L-Tyrosine [cytoplasm]
   Genes: Slc7a5

2541. L-tryptophan transport in via sodium symport
   Sodium [extracellular] + 1.86546 prot_C7ECU2 [cytoplasm] + 1.25258 prot_Q3TRY2 [cytoplasm] + L-Tryptophan [extracellular] => Sodium [cytoplasm] + L-Tryptophan [cytoplasm]
   Genes: Slc6a19 and Ace2

2542. Amino Acid-Polyamine-Organocation (APC) TCDB:2.A.3.8.1 (reversible)
   55.5778 prot_Q3UG45 [cytoplasm] + L-Tryptophan [cytoplasm] + L-Valine [extracellular] => L-Tryptophan [extracellular] + L-Valine [cytoplasm]
   Genes: Slc7a5

2543. L-tryptophan transport
   85.7585 prot_Q8CH36 [cytoplasm] + L-Tryptophan [extracellular] => L-Tryptophan [cytoplasm]
   Genes: Slc36a4

2544. Amino Acid-Polyamine-Organocation (APC) TCDB:2.A.3.8.1 (reversible)
   55.5778 prot_Q3UG45 [cytoplasm] + L-Threonine [extracellular] + L-Tryptophan [cytoplasm] => L-Threonine [cytoplasm] + L-Tryptophan [extracellular]
   Genes: Slc7a5

2545. Amino Acid-Polyamine-Organocation (APC) TCDB:2.A.3.8.1
   55.5778 prot_Q3UG45 [cytoplasm] + L-Threonine [cytoplasm] + L-Tryptophan [extracellular] => L-Threonine [extracellular] + L-Tryptophan [cytoplasm]
   Genes: Slc7a5

2546. L-threonine  via sodium symport
   Sodium [extracellular] + 7.77169 prot_Q9JMA9 [cytoplasm] + L-Threonine [extracellular] => Sodium [cytoplasm] + L-Threonine [cytoplasm]
   Genes: Slc6a14

2547. Amino Acid-Polyamine-Organocation (APC) TCDB:2.A.3.8.1
   13.2496 prot_Q3UG45 [cytoplasm] + L-Threonine [cytoplasm] + L-Tyrosine [extracellular] => L-Threonine [extracellular] + L-Tyrosine [cytoplasm]
   Genes: Slc7a5

2548. L-threonine  via sodium symport
   Sodium [extracellular] + 32.4637 prot_Q8K2P7 [cytoplasm] + L-Threonine [extracellular] => Sodium [cytoplasm] + L-Threonine [cytoplasm]
   Genes: Slc38a1

2549. Amino Acid-Polyamine-Organocation (APC) TCDB:2.A.3.8.1
   112.39 prot_Q3UG45 [cytoplasm] + L-Threonine [cytoplasm] + L-Valine [extracellular] => L-Threonine [extracellular] + L-Valine [cytoplasm]
   Genes: Slc7a5

2550. L-threonine  via sodium symport
   Sodium [extracellular] + 9.90078 prot_Q8CFE6 [cytoplasm] + L-Threonine [extracellular] => Sodium [cytoplasm] + L-Threonine [cytoplasm]
   Genes: Slc38a2

2551. Y+LAT2 Utilized transport
   Glycine [extracellular] + Sodium [extracellular] + 0.688825 prot_A0A1D5RMA4 [cytoplasm] + L-Threonine [cytoplasm] => Glycine [cytoplasm] + Sodium [cytoplasm] + L-Threonine [extracellular]
   Genes: Slc7a6

2552. L-threonine  via sodium symport
   Sodium [extracellular] + 1.45054 prot_Q3TRY2 [cytoplasm] + 0.5994 prot_Q9ESG4 [cytoplasm] + L-Threonine [extracellular] => Sodium [cytoplasm] + L-Threonine [cytoplasm]
   Genes: Slc6a19 and Cltrn

2553. Y+LAT2 Utilized transport
   L-Methionine [extracellular] + Sodium [extracellular] + 0.390777 prot_A0A1D5RMA4 [cytoplasm] + L-Threonine [cytoplasm] => L-Methionine [cytoplasm] + Sodium [cytoplasm] + L-Threonine [extracellular]
   Genes: Slc7a6

2554. L-threonine  via sodium symport
   Sodium [extracellular] + 2.16028 prot_C7ECU2 [cytoplasm] + 1.45054 prot_Q3TRY2 [cytoplasm] + L-Threonine [extracellular] => Sodium [cytoplasm] + L-Threonine [cytoplasm]
   Genes: Slc6a19 and Ace2

2555. Y+LAT2 Utilized transport
   Sodium [extracellular] + 0.555858 prot_A0A1D5RMA4 [cytoplasm] + L-Threonine [cytoplasm] + L-Tryptophan [extracellular] => Sodium [cytoplasm] + L-Threonine [extracellular] + L-Tryptophan [cytoplasm]
   Genes: Slc7a6

2556. Amino Acid-Polyamine-Organocation (APC) TCDB:2.A.3.8.1 (reversible)
   13.2496 prot_Q3UG45 [cytoplasm] + L-Threonine [extracellular] + L-Tyrosine [cytoplasm] => L-Threonine [cytoplasm] + L-Tyrosine [extracellular]
   Genes: Slc7a5

2557. Y+LAT2 Utilized transport
   Sodium [extracellular] + L-Phenylalanine [extracellular] + 0.205266 prot_A0A1D5RMA4 [cytoplasm] + L-Threonine [cytoplasm] => Sodium [cytoplasm] + L-Phenylalanine [cytoplasm] + L-Threonine [extracellular]
   Genes: Slc7a6

2558. Amino Acid-Polyamine-Organocation (APC) TCDB:2.A.3.8.1 (reversible)
   112.39 prot_Q3UG45 [cytoplasm] + L-Threonine [extracellular] + L-Valine [cytoplasm] => L-Threonine [cytoplasm] + L-Valine [extracellular]
   Genes: Slc7a5

2559. Y+LAT2 Utilized transport
   Sodium [extracellular] + 0.249061 prot_A0A1D5RMA4 [cytoplasm] + L-Threonine [cytoplasm] + L-Tyrosine [extracellular] => Sodium [cytoplasm] + L-Threonine [extracellular] + L-Tyrosine [cytoplasm]
   Genes: Slc7a6

2560. Y+LAT2 Utilized transport
   Sodium [extracellular] + 0.555858 prot_A0A1D5RMA4 [cytoplasm] + L-Threonine [extracellular] + L-Tryptophan [cytoplasm] => Sodium [cytoplasm] + L-Threonine [cytoplasm] + L-Tryptophan [extracellular]
   Genes: Slc7a6

2561. Y+LAT2 Utilized transport
   L-Leucine [extracellular] + Sodium [extracellular] + 0.477838 prot_A0A1D5RMA4 [cytoplasm] + L-Threonine [cytoplasm] => L-Leucine [cytoplasm] + Sodium [cytoplasm] + L-Threonine [extracellular]
   Genes: Slc7a6

2562. Y+LAT2 Utilized transport
   Sodium [extracellular] + 0.249061 prot_A0A1D5RMA4 [cytoplasm] + L-Threonine [extracellular] + L-Tyrosine [cytoplasm] => Sodium [cytoplasm] + L-Threonine [cytoplasm] + L-Tyrosine [extracellular]
   Genes: Slc7a6

2563. Y+LAT2 Utilized transport
   Sodium [extracellular] + L-Proline [extracellular] + 0.286707 prot_A0A1D5RMA4 [cytoplasm] + L-Threonine [cytoplasm] => Sodium [cytoplasm] + L-Proline [cytoplasm] + L-Threonine [extracellular]
   Genes: Slc7a6

2564. Y+LAT2 Utilized transport
   Sodium [extracellular] + 0.676414 prot_A0A1D5RMA4 [cytoplasm] + L-Threonine [extracellular] + L-Valine [cytoplasm] => Sodium [cytoplasm] + L-Threonine [cytoplasm] + L-Valine [extracellular]
   Genes: Slc7a6

2565. Y+LAT2 Utilized transport
   Sodium [extracellular] + 0.676414 prot_A0A1D5RMA4 [cytoplasm] + L-Threonine [cytoplasm] + L-Valine [extracellular] => Sodium [cytoplasm] + L-Threonine [extracellular] + L-Valine [cytoplasm]
   Genes: Slc7a6

2566. Y+LAT2 Utilized transport
   L-Arginine [cytoplasm] + Sodium [extracellular] + 0.24205 prot_A0A1D5RMA4 [cytoplasm] + L-Threonine [extracellular] => L-Arginine [extracellular] + Sodium [cytoplasm] + L-Threonine [cytoplasm]
   Genes: Slc7a6

2567. Major Facilitator(MFS) TCDB:2.A.1.44.1 (reversible)
   18.9184 prot_Q8BSM7 [cytoplasm] + L-Threonine [cytoplasm] => L-Threonine [extracellular]
   Genes: Slc43a1

2568. Y+LAT2 Utilized transport
   Sodium [extracellular] + Ornithine [cytoplasm] + 0.478438 prot_A0A1D5RMA4 [cytoplasm] + L-Threonine [extracellular] => Sodium [cytoplasm] + Ornithine [extracellular] + L-Threonine [cytoplasm]
   Genes: Slc7a6

2569. Major Facilitator(MFS) TCDB:2.A.1.44.1
   18.9184 prot_Q8BSM7 [cytoplasm] + L-Threonine [extracellular] => L-Threonine [cytoplasm]
   Genes: Slc43a1

2570. Amino Acid-Polyamine-Organocation (APC) TCDB:2.A.3.8.1
   55.5778 prot_Q3UG45 [cytoplasm] + L-Tryptophan [extracellular] + L-Valine [cytoplasm] => L-Tryptophan [cytoplasm] + L-Valine [extracellular]
   Genes: Slc7a5

2571. Y+LAT2 Utilized transport
   L-Alanine [extracellular] + Sodium [extracellular] + 0.555858 prot_A0A1D5RMA4 [cytoplasm] + L-Tryptophan [cytoplasm] => L-Alanine [cytoplasm] + Sodium [cytoplasm] + L-Tryptophan [extracellular]
   Genes: Slc7a6

2572. L-tryptophan transport
   5.02261 prot_Q3U9N9 [cytoplasm] + L-Tryptophan [extracellular] => L-Tryptophan [cytoplasm]
   Genes: Slc16a10

2573. Y+LAT2 Utilized transport
   Sodium [extracellular] + 0.555858 prot_A0A1D5RMA4 [cytoplasm] + L-Serine [extracellular] + L-Tryptophan [cytoplasm] => Sodium [cytoplasm] + L-Serine [cytoplasm] + L-Tryptophan [extracellular]
   Genes: Slc7a6

2574. Y+LAT2 Utilized transport
   Sodium [extracellular] + 0.249061 prot_A0A1D5RMA4 [cytoplasm] + L-Tryptophan [extracellular] + L-Tyrosine [cytoplasm] => Sodium [cytoplasm] + L-Tryptophan [cytoplasm] + L-Tyrosine [extracellular]
   Genes: Slc7a6

2575. Y+LAT2 Utilized transport
   Sodium [extracellular] + L-Phenylalanine [extracellular] + 0.205266 prot_A0A1D5RMA4 [cytoplasm] + L-Tryptophan [cytoplasm] => Sodium [cytoplasm] + L-Phenylalanine [cytoplasm] + L-Tryptophan [extracellular]
   Genes: Slc7a6

2576. Y+LAT2 Utilized transport
   Sodium [extracellular] + 0.555858 prot_A0A1D5RMA4 [cytoplasm] + L-Tryptophan [extracellular] + L-Valine [cytoplasm] => Sodium [cytoplasm] + L-Tryptophan [cytoplasm] + L-Valine [extracellular]
   Genes: Slc7a6

2577. Y+LAT2 Utilized transport
   Sodium [extracellular] + 0.249061 prot_A0A1D5RMA4 [cytoplasm] + L-Tryptophan [cytoplasm] + L-Tyrosine [extracellular] => Sodium [cytoplasm] + L-Tryptophan [extracellular] + L-Tyrosine [cytoplasm]
   Genes: Slc7a6

2578. Amino Acid-Polyamine-Organocation (APC) TCDB:2.A.3.8.1 (reversible)
   13.2496 prot_Q3UG45 [cytoplasm] + L-Tyrosine [cytoplasm] + L-Valine [extracellular] => L-Tyrosine [extracellular] + L-Valine [cytoplasm]
   Genes: Slc7a5

2579. L-tyrosine transport
   2.13251 prot_Q3U9N9 [cytoplasm] + L-Tyrosine [extracellular] => L-Tyrosine [cytoplasm]
   Genes: Slc16a10

2580. Y+LAT2 Utilized transport
   L-Alanine [extracellular] + Sodium [extracellular] + 0.249061 prot_A0A1D5RMA4 [cytoplasm] + L-Tyrosine [cytoplasm] => L-Alanine [cytoplasm] + Sodium [cytoplasm] + L-Tyrosine [extracellular]
   Genes: Slc7a6

2581. L-tyrosine transport in via sodium symport
   Sodium [extracellular] + 2.72033 prot_Q9JMA9 [cytoplasm] + L-Tyrosine [extracellular] => Sodium [cytoplasm] + L-Tyrosine [cytoplasm]
   Genes: Slc6a14

2582. Y+LAT2 Utilized transport
   Sodium [extracellular] + 0.249061 prot_A0A1D5RMA4 [cytoplasm] + L-Serine [extracellular] + L-Tyrosine [cytoplasm] => Sodium [cytoplasm] + L-Serine [cytoplasm] + L-Tyrosine [extracellular]
   Genes: Slc7a6

2583. L-tyrosine transport in via sodium symport
   Sodium [extracellular] + 0.916161 prot_Q3TRY2 [cytoplasm] + 0.378581 prot_Q9ESG4 [cytoplasm] + L-Tyrosine [extracellular] => Sodium [cytoplasm] + L-Tyrosine [cytoplasm]
   Genes: Slc6a19 and Cltrn

2584. Y+LAT2 Utilized transport
   L-Methionine [extracellular] + Sodium [extracellular] + 0.249061 prot_A0A1D5RMA4 [cytoplasm] + L-Tyrosine [cytoplasm] => L-Methionine [cytoplasm] + Sodium [cytoplasm] + L-Tyrosine [extracellular]
   Genes: Slc7a6

2585. L-tyrosine transport in via sodium symport
   Sodium [extracellular] + 1.36443 prot_C7ECU2 [cytoplasm] + 0.916161 prot_Q3TRY2 [cytoplasm] + L-Tyrosine [extracellular] => Sodium [cytoplasm] + L-Tyrosine [cytoplasm]
   Genes: Slc6a19 and Ace2

2586. Y+LAT2 Utilized transport
   Sodium [extracellular] + L-Phenylalanine [extracellular] + 0.205266 prot_A0A1D5RMA4 [cytoplasm] + L-Tyrosine [cytoplasm] => Sodium [cytoplasm] + L-Phenylalanine [cytoplasm] + L-Tyrosine [extracellular]
   Genes: Slc7a6

2587. Amino Acid-Polyamine-Organocation (APC) TCDB:2.A.3.8.1
   13.2496 prot_Q3UG45 [cytoplasm] + L-Tyrosine [extracellular] + L-Valine [cytoplasm] => L-Tyrosine [cytoplasm] + L-Valine [extracellular]
   Genes: Slc7a5

2588. Y+LAT2 Utilized transport
   L-Leucine [extracellular] + Sodium [extracellular] + 0.249061 prot_A0A1D5RMA4 [cytoplasm] + L-Tyrosine [cytoplasm] => L-Leucine [cytoplasm] + Sodium [cytoplasm] + L-Tyrosine [extracellular]
   Genes: Slc7a6

2589. Y+LAT2 Utilized transport
   Sodium [extracellular] + 0.249061 prot_A0A1D5RMA4 [cytoplasm] + L-Tyrosine [extracellular] + L-Valine [cytoplasm] => Sodium [cytoplasm] + L-Tyrosine [cytoplasm] + L-Valine [extracellular]
   Genes: Slc7a6

2590. Y+LAT2 Utilized transport
   Sodium [extracellular] + 0.249061 prot_A0A1D5RMA4 [cytoplasm] + L-Tyrosine [cytoplasm] + L-Valine [extracellular] => Sodium [cytoplasm] + L-Tyrosine [extracellular] + L-Valine [cytoplasm]
   Genes: Slc7a6

2591. Y+LAT2 Utilized transport
   L-Alanine [extracellular] + Sodium [extracellular] + 0.567977 prot_A0A1D5RMA4 [cytoplasm] + L-Valine [cytoplasm] => L-Alanine [cytoplasm] + Sodium [cytoplasm] + L-Valine [extracellular]
   Genes: Slc7a6

2592. L-valine transport via diffusion (extracellular to cytosol)
   14.436 prot_Q8BSM7 [cytoplasm] + L-Valine [extracellular] => L-Valine [cytoplasm]
   Genes: Slc43a1

2593. Y+LAT2 Utilized transport
   Sodium [extracellular] + 0.645374 prot_A0A1D5RMA4 [cytoplasm] + L-Serine [extracellular] + L-Valine [cytoplasm] => Sodium [cytoplasm] + L-Serine [cytoplasm] + L-Valine [extracellular]
   Genes: Slc7a6

2594. L-valine transport via diffusion (extracellular to cytosol)
   601.205 prot_Q5ND23 [cytoplasm] + L-Valine [extracellular] => L-Valine [cytoplasm]
   Genes: Slc43a2

2595. Y+LAT2 Utilized transport
   L-Methionine [extracellular] + Sodium [extracellular] + 0.390777 prot_A0A1D5RMA4 [cytoplasm] + L-Valine [cytoplasm] => L-Methionine [cytoplasm] + Sodium [cytoplasm] + L-Valine [extracellular]
   Genes: Slc7a6

2596. Y+LAT2 Utilized transport
   Sodium [extracellular] + 0.555858 prot_A0A1D5RMA4 [cytoplasm] + L-Tryptophan [cytoplasm] + L-Valine [extracellular] => Sodium [cytoplasm] + L-Tryptophan [extracellular] + L-Valine [cytoplasm]
   Genes: Slc7a6

2597. Y+LAT2 Utilized transport
   Sodium [extracellular] + L-Phenylalanine [extracellular] + 0.205266 prot_A0A1D5RMA4 [cytoplasm] + L-Valine [cytoplasm] => Sodium [cytoplasm] + L-Phenylalanine [cytoplasm] + L-Valine [extracellular]
   Genes: Slc7a6